AGORA2 Campylobacter upsaliensis JV21: Ubiquinone and other terpenoid-quinone biosynthesis
Organism: Campylobacter upsaliensis JV21
10 reactions and 9 genes.

- 2-Demethylmenaquinone 8 + S-Adenosyl-L-methionine <-> S-Adenosyl-L-homocysteine + H+ + Menaquinone 8 in the cytosol. S-adenosylmethione:2-demthylmenaquinone methyltransferase (menaquinone 8), encoded by 888826.3.699.peg.
- S-Adenosyl-L-methionine + Demethylphylloquinone <-> S-Adenosyl-L-homocysteine + H+ + phylloquinone in the cytosol. 2-heptaprenyl-1,4-naphthoquinone methyltransferase (EC 2.1.1.163) (EC 2.1.1.-), encoded by 888826.3.peg.699.
- chorismate -> 3-[(1-Carboxyvinyl)oxy]benzoate + H2O in the cytosol. Chorismate dehydratase, encoded by 888826.3.1470.peg.
- 3-[(1-Carboxyvinyl)oxy]benzoate + S-Adenosyl-L-methionine + H2O -> 6-Amino-6-deoxyfutalosine + Bicarbonate + L-methionine in the cytosol. Aminodeoxyfutalosine synthase, encoded by 888826.3.893.peg.
- 6-Amino-6-deoxyfutalosine + H2O -> Futalosinate + Ammonium in the cytosol. Aminodeoxyfutalosine deaminase, encoded by 888826.3.1237.peg.
- Futalosinate + H2O -> Dehypoxanthine futalosinate + Hypoxanthine in the cytosol. Futalosine hydrolase, encoded by 888826.3.1237.peg.
- S-Adenosyl-L-methionine + Dehypoxanthine futalosinate -> Cyclic dehypoxanthine futalosine + 5-Deoxyadenosine + H+ + L-methionine in the cytosol. Dehypoxanthine futalosine:S-adenosyl-L-methionine oxidoreductase (cyclizing), encoded by 888826.3.724.peg.
- Cyclic dehypoxanthine futalosine -> 1,4-dihydroxy-6-naphthoate + D-Glyceraldehyde in the cytosol. 1,4-dihydroxy-6-naphthoate synthase (predicted reaction), encoded by 888826.3.1226.peg.
- 1,4-dihydroxy-6-naphthoate + H+ + all-trans-Octaprenyl diphosphate -> 2-Demethylmenaquinol 8 + CO2 + Diphosphate in the cytosol. 1,4-dihydroxy-6-naphthoate octaprenyltransferase (predicted reaction), encoded by 888826.3.55.peg or 888826.3.1565.peg.
- 6-Amino-6-deoxyfutalosine + H2O -> Adenine + Dehypoxanthine futalosinate + H+ in the cytosol. Aminodeoxyfutalosine nucleosidase, encoded by 888826.3.1237.peg.